Thiamine metabolism - Campylobacter coli RM4661
KEGG pathway ccy00730
Organism: Campylobacter coli RM4661 (Prokaryotes > Bacteria > Campylobacterota > Campylobacter)
Genes are placed on KEGG's reference pathway by orthology. The organism may not use every step.
Class: Metabolism > Metabolism of cofactors and vitamins

Thiamine biosynthesis, prokaryotes, AIR (+ DXP/tyrosine) => TMP/TPP (module M00127, partly present):
1) Sulfur-carrier protein => Adenylyl-[sulfur-carrier protein]. Sulfur-carrier protein + ATP <=> Adenylyl-[sulfur-carrier protein] + Diphosphate (R07459, EC 2.7.7.73). Catalysed by sulfur carrier protein ThiS adenylyltransferase: YSS_05655.
2) Adenylyl-[sulfur-carrier protein] => Thiocarboxy-[sulfur-carrier protein]. Reaction R07461. No gene is listed for this step.
3) New starting compound: L-Tyrosine => Iminoglycine. L-Tyrosine + S-Adenosyl-L-methionine + Reduced acceptor <=> Iminoglycine + 4-Cresol + 5'-Deoxyadenosine + L-Methionine + Acceptor (R10246, EC 4.1.99.19). Catalysed by 2-iminoacetate synthase: YSS_05645.
4) 1-Deoxy-D-xylulose 5-phosphate + Iminoglycine + Thiocarboxy-[sulfur-carrier protein] => 2-[(2R,5Z)-2-Carboxy-4-methylthiazol-5(2H)-ylidene]ethyl phosphate. 1-Deoxy-D-xylulose 5-phosphate + Iminoglycine + Thiocarboxy-[sulfur-carrier protein] <=> 2-[(2R,5Z)-2-Carboxy-4-methylthiazol-5(2H)-ylidene]ethyl phosphate + Sulfur-carrier protein + 2 H2O (R10247, EC 2.8.1.10). Catalysed by thiazole synthase: YSS_05650.
5) 2-[(2R,5Z)-2-Carboxy-4-methylthiazol-5(2H)-ylidene]ethyl phosphate => 2-(2-Carboxy-4-methylthiazol-5-yl)ethyl phosphate. Reaction R09977. No gene is listed for this step.
6) New starting compound: Aminoimidazole ribotide => 4-Amino-2-methyl-5-(phosphooxymethyl)pyrimidine. Aminoimidazole ribotide + S-Adenosyl-L-methionine <=> 4-Amino-2-methyl-5-(phosphooxymethyl)pyrimidine + 5'-Deoxyadenosine + L-Methionine + Formate + CO (R03472, EC 4.1.99.17). Catalysed by phosphomethylpyrimidine synthase: YSS_02055.
7) 4-Amino-2-methyl-5-(phosphooxymethyl)pyrimidine => 4-Amino-5-hydroxymethyl-2-methylpyrimidine diphosphate. ATP + 4-Amino-2-methyl-5-(phosphooxymethyl)pyrimidine <=> ADP + 4-Amino-5-hydroxymethyl-2-methylpyrimidine diphosphate (R04509, EC 2.7.4.7). Catalysed by hydroxymethylpyrimidine/phosphomethylpyrimidine kinase: YSS_05860.
8) 4-Amino-5-hydroxymethyl-2-methylpyrimidine diphosphate + 2-(2-Carboxy-4-methylthiazol-5-yl)ethyl phosphate => Thiamin monophosphate. 4-Amino-5-hydroxymethyl-2-methylpyrimidine diphosphate + 2-(2-Carboxy-4-methylthiazol-5-yl)ethyl phosphate <=> Thiamin monophosphate + Diphosphate + CO2 (R10712, EC 2.5.1.3). Catalysed by thiamine-phosphate pyrophosphorylase: YSS_05640, YSS_05855.
9) Thiamin monophosphate => Thiamin diphosphate. ATP + Thiamin monophosphate <=> ADP + Thiamin diphosphate (R00617, EC 2.7.4.16). Catalysed by thiamine-monophosphate kinase: YSS_07790.

Thiamine salvage pathway, HMP/HET => TMP (module M00899, partly present):
1) 5-(2-Hydroxyethyl)-4-methylthiazole => 4-Methyl-5-(2-phosphooxyethyl)thiazole. Reaction R04448. No gene is listed for this step.
2) New starting compound: 4-Amino-5-hydroxymethyl-2-methylpyrimidine => 4-Amino-2-methyl-5-(phosphooxymethyl)pyrimidine. ATP + 4-Amino-5-hydroxymethyl-2-methylpyrimidine <=> ADP + 4-Amino-2-methyl-5-(phosphooxymethyl)pyrimidine (R03471, EC 2.7.1.49). Catalysed by hydroxymethylpyrimidine/phosphomethylpyrimidine kinase: YSS_05860.
3) 4-Amino-2-methyl-5-(phosphooxymethyl)pyrimidine => 4-Amino-5-hydroxymethyl-2-methylpyrimidine diphosphate. Reaction R04509 (YSS_05860), as in step 7 of module M00127.
4) 4-Amino-5-hydroxymethyl-2-methylpyrimidine diphosphate + 4-Methyl-5-(2-phosphooxyethyl)thiazole => Thiamin monophosphate. 4-Amino-5-hydroxymethyl-2-methylpyrimidine diphosphate + 4-Methyl-5-(2-phosphooxyethyl)thiazole <=> Diphosphate + Thiamin monophosphate (R03223, EC 2.5.1.3). Catalysed by thiamine-phosphate pyrophosphorylase: YSS_05640, YSS_05855.

Further reactions:
* Thiamin diphosphate => Thiamin triphosphate. Thiamin diphosphate + ADP <=> Thiamin triphosphate + AMP (R11319, EC 2.7.4.3). Catalysed by adenylate kinase: YSS_02930.
* D-Glyceraldehyde 3-phosphate + Pyruvate => 1-Deoxy-D-xylulose 5-phosphate. Pyruvate + D-Glyceraldehyde 3-phosphate <=> 1-Deoxy-D-xylulose 5-phosphate + CO2 (R05636, EC 2.2.1.7). Catalysed by 1-deoxy-D-xylulose-5-phosphate synthase: YSS_01375.
* [Enzyme]-cysteine + L-Cysteine => [Enzyme]-S-sulfanylcysteine. [Enzyme]-cysteine + L-Cysteine <=> [Enzyme]-S-sulfanylcysteine + L-Alanine (R07460, EC 2.8.1.7). Catalysed by cysteine desulfurase: YSS_08465.
